One subsystem of Rhodosporidium toruloides-GEM_v1.3.0 (ranaabarghout/kinGEMs), a genome-scale metabolic model of Rhodotorula toruloides NP11: 25 reactions and 17 genes.
The model file names no subsystems; reactions are grouped by the subsystem or pathway that their identifiers have in BiGG, VMH, KEGG or MetaCyc, so a group may be only a fragment of its pathway.

1. 2-aceto-2-hydroxybutanoate synthase, EC 2.2.1.6
   2-oxobutanoate + H+ + pyruvate => (S)-2-acetyl-2-hydroxybutanoate + CO2  (mitochondrion)
   Genes: (RHTO_03988 and RHTO_03298) or RHTO_03298
   Note: Included by getModelFromHomology

2. ketol-acid reductoisomerase (2-aceto-2-hydroxybutanoate), EC 1.1.1.86
   (S)-2-acetyl-2-hydroxybutanoate + H+ + NADPH => (2R,3R)-2,3-dihydroxy-3-methylpentanoate + NADP(+)  (mitochondrion)
   Genes: RHTO_04566
   Note: Included by getModelFromHomology

3. dihydroxy-acid dehydratase (2,3-dihydroxy-3-methylpentanoate), EC 4.2.1.9
   (2R,3R)-2,3-dihydroxy-3-methylpentanoate => (S)-3-methyl-2-oxopentanoate + H2O  (mitochondrion)
   Genes: RHTO_06694 or RHTO_08062
   Note: Included by getModelFromHomology

4. 2-dehydropantoate 2-reductase, EC 1.1.1.169
   2-dehydropantoate + H+ + NADPH => (R)-pantoate + NADP(+)  (cytoplasm)
   Genes: RHTO_01031
   Note: Identified from homology, manual curation

5. pantothenate synthase, EC 6.3.2.1
   (R)-pantoate + ATP + beta-alanine => (R)-pantothenate + AMP + diphosphate + H+  (cytoplasm)
   Genes: RHTO_03426
   Note: Included by getModelFromHomology

6. pantothenate kinase, EC 2.7.1.33
   (R)-pantothenate + ATP => (R)-4'-phosphopantothenic acid + ADP + H+  (cytoplasm)
   Genes: RHTO_03483
   Note: Included by getModelFromHomology

7. phosphopantothenate-cysteine ligase, EC 6.3.2.5
   (R)-4'-phosphopantothenic acid + CTP + L-cysteine => CMP + diphosphate + H+ + N-[(R)-4-phosphonopantothenoyl]-L-cysteine  (cytoplasm)
   Genes: RHTO_00483
   Note: Included by getModelFromHomology

8. phosphopantothenoylcysteine decarboxylase, EC 4.1.1.36
   H+ + N-[(R)-4-phosphonopantothenoyl]-L-cysteine => CO2 + pantetheine 4'-phosphate  (cytoplasm)
   Genes: RHTO_07357
   Note: Included by getModelFromHomology

9. pantetheine-phosphate adenylyltransferase, EC 2.7.7.3
   ATP + H+ + pantetheine 4'-phosphate => 3'-dephospho-CoA + diphosphate  (cytoplasm)
   Genes: RHTO_06489
   Note: Included by getModelFromHomology

10. 2-oxo-4-methyl-3-carboxypentanoate decarboxylation, EC 2.6.1.42
   (2S)-2-isopropyl-3-oxosuccinate + H+ => 4-methyl-2-oxopentanoate + CO2  (cytoplasm)
   Genes: RHTO_05760
   Note: Included by getModelFromHomology

11. 2-oxo-4-methyl-3-carboxypentanoate decarboxylation, EC 2.6.1.42
   (2S)-2-isopropyl-3-oxosuccinate + H+ => 4-methyl-2-oxopentanoate + CO2  (mitochondrion)
   Genes: RHTO_08045
   Note: Included by getModelFromHomology

12. acetolactate synthase, EC 2.2.1.6
   H+ + 2 pyruvate => 2-acetyllactic acid + CO2  (mitochondrion)
   Genes: (RHTO_03988 and RHTO_03298) or RHTO_03298
   Note: Included by getModelFromHomology

13. acetohydroxy acid isomeroreductase, EC 1.1.1.86
   2-acetyllactic acid + H+ + NADPH => (R)-2,3-dihydroxy-3-methylbutanoate + NADP(+)  (mitochondrion)
   Genes: RHTO_04566
   Note: Included by getModelFromHomology

14. dihydroxy-acid dehydratase (2,3-dihydroxy-3-methylbutanoate), EC 4.2.1.9
   (R)-2,3-dihydroxy-3-methylbutanoate => 3-methyl-2-oxobutanoate + H2O  (mitochondrion)
   Genes: RHTO_06694 or RHTO_08062
   Note: Included by getModelFromHomology

15. 3-methyl-2-oxobutanoate hydroxymethyltransferase, EC 2.1.2.11
   3-methyl-2-oxobutanoate + 5,10-methylenetetrahydrofolate + H2O => 2-dehydropantoate + THF  (mitochondrion)
   Genes: RHTO_06605
   Note: Included by getModelFromHomology

16. dephospho-CoA kinase, EC 2.7.1.24
   3'-dephospho-CoA + ATP => ADP + CoA + H+  (mitochondrion)
   Genes: RHTO_04302
   Note: Included by getModelFromHomology

17. isoleucine transaminase, EC 2.6.1.42
   2-oxoglutarate + L-isoleucine => (S)-3-methyl-2-oxopentanoate + L-glutamate  (cytoplasm)
   Genes: RHTO_05760
   Note: Included by getModelFromHomology

18. isoleucine transaminase, EC 2.6.1.42
   2-oxoglutarate + L-isoleucine => (S)-3-methyl-2-oxopentanoate + L-glutamate  (mitochondrion)
   Genes: RHTO_08045
   Note: Included by getModelFromHomology

19. L-aminoadipate-semialdehyde dehydrogenase (NADPH), EC 1.2.1.31, 1.2.1.95, 2.7.8.7
   ATP + H+ + L-2-aminoadipate + NADPH => AMP + diphosphate + L-allysine + NADP(+)  (cytoplasm)
   Genes: RHTO_01494 and RHTO_06911
   Note: Identified by MENECO to produce biomass components

20. leucine transaminase, EC 2.6.1.42
   2-oxoglutarate + L-leucine => 4-methyl-2-oxopentanoate + L-glutamate  (cytoplasm)
   Genes: RHTO_05760
   Note: Included by getModelFromHomology

21. leucine transaminase, EC 2.6.1.42
   2-oxoglutarate + L-leucine => 4-methyl-2-oxopentanoate + L-glutamate  (mitochondrion)
   Genes: RHTO_08045
   Note: Included by getModelFromHomology

22. valine transaminase, EC 2.6.1.42
   2-oxoglutarate + L-valine => 3-methyl-2-oxobutanoate + L-glutamate  (cytoplasm)
   Genes: RHTO_05760
   Note: Included by getModelFromHomology

23. valine transaminase, mitochondiral, EC 2.6.1.42
   2-oxoglutarate + L-valine => 3-methyl-2-oxobutanoate + L-glutamate  (mitochondrion)
   Genes: RHTO_08045
   Note: Included by getModelFromHomology

24. ATP:pantothenate 4'-phosphotransferase, EC 2.7.1.33
   pantetheine + ATP => ADP + H+ + pantetheine 4'-phosphate  (cytoplasm)
   Genes: RHTO_03483
   Note: Included by getModelFromHomology

25. ATP:pantothenate 4'-phosphotransferase, EC 2.7.1.33
   N-pantothenoylcysteine + ATP => N-[(R)-4-phosphonopantothenoyl]-L-cysteine + ADP + H+  (cytoplasm)
   Genes: RHTO_03483
   Note: Included by getModelFromHomology

Subsystem: Pantothenate and CoA biosynthesis